Fatty Acid Metabolism in an organism or community that the file does not name
Subsystem of SRR9275195.asm1 (Gibbons-Lab/2021_microbiome_course_data), a genome-scale metabolic model of an organism or community that the file does not name. It holds 65 reactions and 12 genes.
The model file names no subsystems; reactions are grouped by the subsystem or pathway that their identifiers have in BiGG, VMH, KEGG or MetaCyc, so a group may be only a fragment of its pathway.

- H2O + Hep 2 enoyl CoA <-> 3 Hydroxyheptanoyl CoA in the cytosol. 3 hydroxyacyl CoA dehydratase  3 hydroxyheptanoyl CoA, encoded by k141_11_24.
- 3 Hydroxyheptanoyl CoA + NAD+ -> 3 oxoheptanoyl CoA + H+ + NADH in the cytosol. 3 hydroxyacyl CoA dehydrogenase   3 oxoheptaryl CoA, encoded by k141_11_24.
- H2O + Nona 2 enoyl CoA <-> 3 Hydroxynonanoyl CoA in the cytosol. 3 hydroxyacyl CoA dehydratase  3 hydroxynonanoyl CoA, encoded by k141_11_24.
- 3 Hydroxynonanoyl CoA + NAD+ -> 3 Oxononanoyl CoA + H+ + NADH in the cytosol. 3 hydroxyacyl CoA dehydrogenase  3 oxononaryl CoA, encoded by k141_11_24.
- H2O + Phenyl deca 2 enoyl CoA <-> 3 Hydroxyphenyldecanoyl CoA in the cytosol. 3 hydroxyacyl CoA dehydratase  3 hydroxyphenyldecanoyl CoA, encoded by k141_11_24.
- 3 Hydroxyphenyldecanoyl CoA + NAD+ -> 3 Oxophenyldecanoyl CoA + H+ + NADH in the cytosol. 3 hydroxyacyl CoA dehydrogenase  3 oxophenydecanoyl CoA, encoded by k141_11_24.
- H2O + Phenyl nona 2 enoyl CoA <-> 3 Hydroxyphenylnonanoyl CoA in the cytosol. 3 hydroxyacyl CoA dehydratase  3 hydroxyphenylnonanoyl CoA, encoded by k141_11_24.
- 3 Hydroxyphenylnonanoyl CoA + NAD+ -> 3 Oxophenylnonanoyl CoA + H+ + NADH in the cytosol. 3 hydroxyacyl CoA dehydrogenase  3 oxophenynonanoyl CoA, encoded by k141_11_24.
- H2O + Phenyl octa 2 enoyl CoA <-> 3 Hydroxyphenyloctanoyl CoA in the cytosol. 3 hydroxyacyl CoA dehydratase  3 hydroxyphenyloctanoyl CoA, encoded by k141_11_24.
- 3 Hydroxyphenyloctanoyl CoA + NAD+ -> 3 Oxophenyloctanoyl CoA + H+ + NADH in the cytosol. 3 hydroxyacyl CoA dehydrogenase  3 oxophenyoctanoyl CoA, encoded by k141_11_24.
- H2O + Phenyl hepta 2 enoyl CoA <-> 3 Hydroxyphenylheptanoyl CoA in the cytosol. 3 hydroxyacyl CoA dehydratase  3 hydroxyphenylheptanoyl CoA, encoded by k141_11_24.
- 3 Hydroxyphenylheptanoyl CoA + NAD+ -> 3 Oxophenylheptanoyl CoA + H+ + NADH in the cytosol. 3 hydroxyacyl CoA dehydrogenase  3 oxophenyheptanoyl CoA, encoded by k141_11_24.
- H2O + Phenyl hexa 2 enoyl CoA <-> 3 Hydroxyphenylhexanoyl CoA in the cytosol. 3 hydroxyacyl CoA dehydratase  3 hydroxyphenylhexanoyl CoA, encoded by k141_11_24.
- 3 Hydroxyphenylhexanoyl CoA + NAD+ -> 3 Oxophenylhexanoyl CoA + H+ + NADH in the cytosol. 3 hydroxyacyl CoA dehydrogenase  3 oxophenyhexanoyl CoA, encoded by k141_11_24.
- H2O + Phenyl pent 2 enoyl CoA <-> 3 Hydroxyphenylpentanoyl CoA in the cytosol. 3 hydroxyacyl CoA dehydratase  3 hydroxyphenylpentanoyl CoA, encoded by k141_11_24.
- 3 Hydroxyphenylpentanoyl CoA + NAD+ -> 3 Oxophenylpentanoyl CoA + H+ + NADH in the cytosol. 3 hydroxyacyl CoA dehydrogenase  3 oxophenypentanoyl CoA, encoded by k141_11_24.
- H2O + 4 Phenyl but 2 enoyl CoA <-> 3 Hydroxyphenylbutanoyl CoA in the cytosol. 3 hydroxyacyl CoA dehydratase  3 hydroxyphenylbutyryl CoA, encoded by k141_11_24.
- 3 Hydroxyphenylbutanoyl CoA + NAD+ -> 3 Oxophenylbutanoyl CoA + H+ + NADH in the cytosol. 3 hydroxyacyl CoA dehydrogenase  3 oxophenybutyryl CoA, encoded by k141_11_24.
- 6 acetylthiohex 2 enoyl CoA + H2O <-> 3 Hydroxy 6 acetylthiohexanoyl CoA in the cytosol. 3 hydroxyacyl CoA dehydratase  3 hydroxy 6 acetylthiohexanoyl CoA, encoded by k141_11_24.
- 3 Hydroxy 6 acetylthiohexanoyl CoA + NAD+ -> 3 Oxo 6 acetylthiohexanoyl CoA + H+ + NADH in the cytosol. 3 hydroxyacyl CoA dehydrogenase  3 oxo 6acetylthiohexanoyl CoA, encoded by k141_11_24.
- S 3 hydroxy 7Z tetradecenyl CoA <-> H2O + Trans cis tetradeca 2 7 dienoyl CoA in the cytosol. 3 hydroxyacyl CoA dehydratase  3 hydroxy  7Z  tetradecenyl CoA, encoded by k141_11_24.
- FAD + Tetradecenoyl-CoA (n-C14:1CoA) <-> FADH2 + Trans cis tetradeca 2 7 dienoyl CoA in the cytosol. Acyl CoA dehydrogenase  cis tetradec 7 enoyl CoA, no gene assigned.
- S 3 hydroxy 5Z dodedecenyl CoA <-> Trans cis dodedeca 2 5 dienoyl CoA + H2O in the cytosol. 3 hydroxyacyl CoA dehydratase  3 hydroxy  5Z  dodedecenyl CoA, encoded by k141_11_24.
- Cis dodedec 5 enoyl CoA + FAD + H+ <-> Trans cis dodedeca 2 5 dienoyl CoA + FADH2 in the cytosol. Acyl CoA dehydrogenase  cis dodedec 5 enoyl CoA  C121d5, no gene assigned.
- 3-hydroxy-(5Z)-dodecenoyl-CoA <-> H2O + Trans cis tetradeca 2 5 dienoyl CoA in the cytosol. 3 hydroxyacyl CoA dehydratase  3 hydroxy  5Z  tetradecenyl CoA, encoded by k141_11_24.
- S 3 hydroxy 5Z 8Z tetradecedienyl CoA <-> H2O + Trans cis cis tetradec 2 5 8 trienoyl CoA in the cytosol. 3 hydroxyacyl CoA dehydratase  3 hydroxy  5Z 8Z  tetradec dienyl CoA, encoded by k141_11_24.
- S 3 hydroxy 6Z dodedecenyl CoA <-> Trans cis dodedec 2 6 dienoyl CoA + H2O in the cytosol. 3 hydroxyacyl CoA dehydratase  3 hydroxy  6Z  dodedecenyl CoA, encoded by k141_11_24.
- 3 Hydroxy 4Z decenoyl CoA <-> 2 trans 4 cis decadienoyl CoA + H2O in the cytosol. 3 hydroxyacyl CoA dehydratase  3 hydroxy  4Z  decenyl CoA, encoded by k141_11_24.
- 2 trans 4 cis decadienoyl CoA + H+ + NADPH -> Trans-Dec-2-enoyl-CoA + NADP+ in the cytosol. 2 4 dienoyl CoA reductase, encoded by k141_6_12.
- 4 cis decenoyl CoA + FAD + 2 H+ <-> 2 trans 4 cis decadienoyl CoA + FADH2 in the cytosol. Acyl CoA dehydrogenase  4 cis decenoyl CoA, no gene assigned.
- H2O + Linoleic coenzyme A -> CoA + H+ + Linoleic acid (all cis C18:2) n-6 in the cytosol. Linoleoyl-CoA hydrolase (18:2(9Z,12Z)) (EC 3.1.2.2), encoded by k141_4_12.
- ATP + CoA + Tetradecenoate (n-C14:1) -> AMP + Diphosphate + Tetradecenoyl-CoA (n-C14:1CoA) in the cytosol. Fatty acid  CoA ligase  tetradecenoate (EC 6.2.1.3), encoded by k141_20_21 or k141_21_62 or k141_34_112 or k141_43_101 or k141_51_77.
- S 3 hydroxy 7Z tetradecenyl CoA + NAD+ -> 3 oxo 7Z tetradecenyl CoA + H+ + NADH in the cytosol. 3 hydroxyacyl CoA dehydrogenase  3 oxo  7Z  tetradecenyl CoA, encoded by k141_11_24.
- 3 oxo 7Z tetradecenyl CoA + CoA -> Acetyl-CoA + Cis dodedec 5 enoyl CoA in the cytosol. Acetyl CoA C acyltransferase  cis dodedec 5 enoyl CoA  C121d5, no gene assigned.
- Acetyl-CoA + 8 H+ + 3 Malonyl CoA + 6 NADPH -> 3 CO2 + 4 CoA + 2 H2O + 6 NADP+ + Octanoate (n-C8:0) in the cytosol. Fatty acid synthase  n C80   lumped reaction (EC 2.3.1.85), encoded by k141_54_9 or (k141_21_162 and k141_54_9).
- 3 H+ + Malonyl CoA + 2 NADPH + Octanoate (n-C8:0) -> CO2 + CoA + Decanoate (n-C10:0) + H2O + 2 NADP+ in the cytosol. Fatty acid synthase  n C100 (EC 2.3.1.85), encoded by k141_54_9 or (k141_21_162 and k141_54_9).
- Decanoate (n-C10:0) + 3 H+ + Malonyl CoA + 2 NADPH -> CO2 + CoA + Dodecanoate (n-C12:0) + H2O + 2 NADP+ in the cytosol. Fatty acid synthase  n C120 (EC 2.3.1.85), encoded by k141_54_9 or (k141_21_162 and k141_54_9).
- Dodecanoate (n-C12:0) + 3 H+ + Malonyl CoA + 2 NADPH -> CO2 + CoA + H2O + 2 NADP+ + Tetradecanoate (n-C14:0) in the cytosol. Fatty acid synthase  n C140 (EC 2.3.1.85), encoded by k141_54_9 or (k141_21_162 and k141_54_9).
- ATP + 7 CoA + 6 FAD + 6 H2O + 6 NAD+ + Tetradecanoate (n-C14:0) -> 7 Acetyl-CoA + AMP + 6 FADH2 + 6 H+ + 6 NADH + Diphosphate in the cytosol. Fatty acid oxidation (tetradecanoate), encoded by k141_11_24.
- 3 H+ + Malonyl CoA + 2 NADPH + Tetradecanoate (n-C14:0) -> CO2 + CoA + H2O + Hexadecanoate (n-C16:0) + 2 NADP+ in the cytosol. Fatty acid synthase  n C160 (EC 2.3.1.85), encoded by k141_54_9 or (k141_21_162 and k141_54_9).
- ATP + 8 CoA + 7 FAD + 7 H2O + Hexadecanoate (n-C16:0) + 7 NAD+ -> 8 Acetyl-CoA + AMP + 7 FADH2 + 7 H+ + 7 NADH + Diphosphate in the cytosol. Fatty acid oxidation (n-C16:0), encoded by k141_11_24.
- 3 H+ + Hexadecanoate (n-C16:0) + Malonyl CoA + 2 NADPH -> CO2 + CoA + H2O + 2 NADP+ + Octadecanoate (n-C18:0) in the cytosol. Fatty acid synthase  n C180 (EC 2.3.1.85), encoded by k141_54_9 or (k141_21_162 and k141_54_9).
- ATP + 9 CoA + 8 FAD + 8 H2O + 8 NAD+ + Octadecanoate (n-C18:0) -> 9 Acetyl-CoA + AMP + 8 FADH2 + 8 H+ + 8 NADH + Diphosphate in the cytosol. Fatty acid oxidation (octadecanoate), encoded by k141_11_24.
- 4 H+ + Hexadecanoate (n-C16:0) + Malonyl CoA + 3 NADPH + O2 -> CO2 + CoA + 3 H2O + 3 NADP+ + Octadecenoate (n-C18:1) in the cytosol. Fatty acid synthase  n C181, encoded by k141_21_162 and k141_54_9.
- ATP + 9 CoA + 7 FAD + 8 H2O + 8 NAD+ + Octadecenoate (n-C18:1) -> 9 Acetyl-CoA + AMP + 7 FADH2 + 8 H+ + 8 NADH + Diphosphate in the cytosol. FAO10, encoded by k141_11_24.
- 4 H+ + Malonyl CoA + 3 NADPH + O2 + Tetradecanoate (n-C14:0) -> CO2 + CoA + 3 H2O + Hexadecenoate (n-C16:1) + 3 NADP+ in the cytosol. Fatty acid synthase  n C161, encoded by k141_21_162 and k141_54_9.
- ATP + 8 CoA + 6 FAD + 7 H2O + Hexadecenoate (n-C16:1) + 7 NAD+ -> 8 Acetyl-CoA + AMP + 6 FADH2 + 7 H+ + 7 NADH + Diphosphate in the cytosol. FAO11, encoded by k141_11_24.
- ATP + CoA + Dodecanoate (n-C12:0) -> AMP + Dodecanoyl-CoA (n-C12:0CoA) + Diphosphate in the cytosol. Long-Chain-Fatty-Acid Coenzyme A Ligase, encoded by k141_20_21 or k141_21_62 or k141_34_112 or k141_43_101 or k141_51_77.
- S 3 hydroxy 5Z dodedecenyl CoA + NAD+ -> 3 oxo 5Z dodedecenyl CoA + H+ + NADH in the cytosol. 3 hydroxyacyl CoA dehydrogenase  3 oxo  5Z  dodedecenyl CoA, encoded by k141_11_24.
- 3 oxo 5Z dodedecenyl CoA + CoA -> Acetyl-CoA + 1-decanoyl-CoA in the cytosol. Acetyl CoA C acyltransferase  cis dec 3 enoyl CoA  C101d3, no gene assigned.
- 1-decanoyl-CoA -> Trans-Dec-2-enoyl-CoA + H+ in the cytosol. Decenyl coa cis trans isomerization  cis dec 3 enoyl CoA, encoded by k141_11_24.
- 3-hydroxy-(5Z)-dodecenoyl-CoA + NAD+ -> 3 oxo 5Z tetradecenyl CoA + H+ + NADH in the cytosol. 3 hydroxyacyl CoA dehydrogenase  3 oxo  5Z  tetradecenyl CoA, encoded by k141_11_24.
- S 3 hydroxy 5Z 8Z tetradecedienyl CoA + NAD+ -> 3 oxo 5Z 8Z tetradec dienyl CoA + H+ + NADH in the cytosol. 3 hydroxyacyl CoA dehydrogenase  3 oxo  5Z 8Z  tetradec dienyl CoA, encoded by k141_11_24.
- 3 oxo 5Z 8Z tetradec dienyl CoA + CoA -> Acetyl-CoA + Cis cis dodedec 3 6 dienoyl CoA in the cytosol. Acetyl CoA C acyltransferase  cis cis dodedec 3 6 dienoyl CoA, no gene assigned.
- Cis cis dodedec 3 6 dienoyl CoA -> Trans cis dodedec 2 6 dienoyl CoA in the cytosol. Cis trans isomerization  cis trans isomerization  3Z 6Z dodec dienoyl CoA, encoded by k141_11_24.
- S 3 hydroxy 6Z dodedecenyl CoA + NAD+ -> 3 oxo 6Z dodedecenyl CoA + H+ + NADH in the cytosol. 3 hydroxyacyl CoA dehydrogenase  3 oxo  6Z  dodedecenyl CoA, encoded by k141_11_24.
- 3 oxo 6Z dodedecenyl CoA + CoA -> Acetyl-CoA + 4 cis decenoyl CoA in the cytosol. Acetyl CoA C acyltransferase  4 cis decenoyl CoA, no gene assigned.
- 3 Hydroxy 4Z decenoyl CoA + NAD+ -> 3 oxo 4Z decenoyl CoA + H+ + NADH in the cytosol. 3 hydroxyacyl CoA dehydrogenase  3 oxo  4Z  decenyl CoA, encoded by k141_11_24.
- H2O + Vaccenyl coenzyme A -> CoA + H+ + Vaccenic acid in the cytosol. Palmitoyl Coenzyme A Hydrolase, encoded by k141_4_12.
- H+ + Malonyl CoA -> Acetyl-CoA + CO2 in the cytosol. Malonyl-CoA Decarboxylase cytoplasmic (EC 4.1.1.9), encoded by k141_54_7 and k141_54_8.
- H2O + Phosphatidyl 1D myo inositol -> 1,2-Diacyl-sn-glycerol (dihexadecanoyl, n-C16:0) + H+ + 1D-myo-Inositol 1-phosphate in the cytosol. PLCD, no gene assigned.
- H2O + Pentanoyl-CoA -> CoA + H+ + Pentanoate in the cytosol. Fatty acid CoA thioesterase  pentanoate, encoded by k141_4_12.
- ATP + CoA + Pentanoate -> AMP + Diphosphate + Pentanoyl-CoA in the cytosol. Fatty acid  CoA ligase  pentanoate, no gene assigned.
- H2O + Heptanoyl-COA -> CoA + H+ + Heptanoate in the cytosol. Fatty acid CoA thioesterase  heptanoate, encoded by k141_4_12.
- ATP + CoA + Heptanoate -> AMP + Heptanoyl-COA + Diphosphate in the cytosol. Acyl-CoA synthetase (7:0), encoded by k141_20_21 or k141_43_101.